One subsystem of SRR22360817_bin.27 (ParkinsonLab/Chicken_microbiome), a genome-scale metabolic model of an organism or community that the file does not name: 31 reactions and 7 genes.

- 2-Phospho-D-glycerate <-> H2O + Phosphoenolpyruvate in the cytosol. 2-phospho-D-glycerate hydro-lyase (phosphoenolpyruvate-forming) (EC 4.2.1.11), encoded by k141_88960_19025_17817.
- H+ + ADP + Phosphoenolpyruvate -> ATP + Pyruvate in the cytosol. ATP:pyruvate 2-O-phosphotransferase (EC 2.7.1.40), encoded by k141_38266_4533_2800.
- H+ + Phosphoenolpyruvate + GDP -> Pyruvate + GTP in the cytosol. GTP:pyruvate 2-O-phosphotransferase (EC 2.7.1.40), encoded by k141_38266_4533_2800.
- H+ + Phosphoenolpyruvate + CDP -> Pyruvate + CTP in the cytosol. CTP:pyruvate 2-O-phosphotransferase (EC 2.7.1.40), encoded by k141_38266_4533_2800.
- CTP + D-fructose-6-phosphate -> H+ + CDP + D-fructose-1,6-bisphosphate in the cytosol. CTP:D-fructose-6-phosphate 1-phosphotransferase (EC 2.7.1.11), encoded by k141_197654_764_3 or k141_33948_1572_2642.
- D-fructose-1,6-bisphosphate <-> Glyceraldehyde3-phosphate + Glycerone-phosphate in the cytosol. D-fructose-1,6-bisphosphate D-glyceraldehyde-3-phosphate-lyase (glycerone-phosphate-forming) (EC 4.1.2.13, 4.1.2.7), encoded by k141_135177_2977_2120.
- Sedoheptulose 1,7-bisphosphate <-> Glycerone-phosphate + D-Erythrose4-phosphate in the cytosol. Sedoheptulose 1,7-bisphosphate D-glyceraldehyde-3-phosphate-lyase (EC 4.1.2.13, 4.1.2.7), encoded by k141_135177_2977_2120.
- D-fructose-1-phosphate <-> D-Glyceraldehyde + Glycerone-phosphate in the cytosol. D-Fructose 1-phosphate D-glyceraldehyde-3-phosphate-lyase (EC 4.1.2.13, 4.1.2.7), encoded by k141_135177_2977_2120.
- 1,6-di-O-phosphonato-beta-D-fructofuranose <-> Glyceraldehyde3-phosphate + Glycerone-phosphate in the cytosol. beta-D-fructose-1,6-bisphosphate D-glyceraldehyde-3-phosphate-lyase (glycerone-phosphate-forming) (EC 4.1.2.13, 4.1.2.7), encoded by k141_135177_2977_2120.
- CTP + Sedoheptulose7-phosphate -> H+ + CDP + Sedoheptulose 1,7-bisphosphate in the cytosol. CTP:Sedoheptulose 7-phosphate 1-phosphotransferase (EC 2.7.1.11), encoded by k141_197654_764_3 or k141_33948_1572_2642.
- CTP + D-Tagatose 6-phosphate -> H+ + CDP + D-Tagatose 1,6-biphosphate in the cytosol. CTP:D-Tagatose 6-phosphate 1-phosphotransferase (EC 2.7.1.11), encoded by k141_197654_764_3 or k141_33948_1572_2642.
- CTP + 6-O-phosphonato-beta-D-fructofuranose -> H+ + CDP + 1,6-di-O-phosphonato-beta-D-fructofuranose in the cytosol. CTP:D-fructose-6-phosphate 1-phosphotransferase (EC 2.7.1.11), encoded by k141_197654_764_3 or k141_33948_1572_2642.
- H+ + UDP + Phosphoenolpyruvate -> Pyruvate + UTP in the cytosol. UTP:pyruvate 2-O-phosphotransferase (EC 2.7.1.40), encoded by k141_38266_4533_2800.
- UTP + D-fructose-6-phosphate -> H+ + UDP + D-fructose-1,6-bisphosphate in the cytosol. UTP:D-fructose-6-phosphate 1-phosphotransferase (EC 2.7.1.11), encoded by k141_197654_764_3 or k141_33948_1572_2642.
- UTP + Sedoheptulose7-phosphate -> H+ + UDP + Sedoheptulose 1,7-bisphosphate in the cytosol. UTP:Sedoheptulose 7-phosphate 1-phosphotransferase (EC 2.7.1.11), encoded by k141_197654_764_3 or k141_33948_1572_2642.
- UTP + D-Tagatose 6-phosphate -> H+ + UDP + D-Tagatose 1,6-biphosphate in the cytosol. UTP:D-Tagatose 6-phosphate 1-phosphotransferase (EC 2.7.1.11), encoded by k141_197654_764_3 or k141_33948_1572_2642.
- UTP + 6-O-phosphonato-beta-D-fructofuranose -> H+ + UDP + 1,6-di-O-phosphonato-beta-D-fructofuranose in the cytosol. UTP:D-fructose-6-phosphate 1-phosphotransferase (EC 2.7.1.11), encoded by k141_197654_764_3 or k141_33948_1572_2642.
- H+ + Phosphoenolpyruvate + IDP -> Pyruvate + ITP in the cytosol. ITP:pyruvate 2-O-phosphotransferase (EC 2.7.1.40), encoded by k141_38266_4533_2800.
- ITP + D-fructose-6-phosphate -> H+ + IDP + D-fructose-1,6-bisphosphate in the cytosol. ITP:D-fructose-6-phosphate 1-phosphotransferase (EC 2.7.1.11), encoded by k141_197654_764_3 or k141_33948_1572_2642.
- ITP + Sedoheptulose7-phosphate -> H+ + IDP + Sedoheptulose 1,7-bisphosphate in the cytosol. ITP:Sedoheptulose 7-phosphate 1-phosphotransferase (EC 2.7.1.11), encoded by k141_197654_764_3 or k141_33948_1572_2642.
- ITP + D-Tagatose 6-phosphate -> H+ + IDP + D-Tagatose 1,6-biphosphate in the cytosol. ITP:D-Tagatose 6-phosphate 1-phosphotransferase (EC 2.7.1.11), encoded by k141_197654_764_3 or k141_33948_1572_2642.
- ITP + 6-O-phosphonato-beta-D-fructofuranose -> H+ + IDP + 1,6-di-O-phosphonato-beta-D-fructofuranose in the cytosol. ITP:D-fructose-6-phosphate 1-phosphotransferase (EC 2.7.1.11), encoded by k141_197654_764_3 or k141_33948_1572_2642.
- H+ + Phosphoenolpyruvate + dADP -> Pyruvate + dATP in the cytosol. dATP:pyruvate 2-O-phosphotransferase (EC 2.7.1.40), encoded by k141_38266_4533_2800.
- H+ + Phosphoenolpyruvate + dGDP -> Pyruvate + dGTP in the cytosol. dGTP:pyruvate 2-O-phosphotransferase (EC 2.7.1.40), encoded by k141_38266_4533_2800.
- H+ + Phosphoenolpyruvate + NDP -> Pyruvate + NTP in the cytosol. NTP:pyruvate O2-phosphotransferase (EC 2.7.1.40), encoded by k141_38266_4533_2800.
- ATP + D-fructose-6-phosphate -> H+ + ADP + D-fructose-1,6-bisphosphate in the cytosol. ATP:D-fructose-6-phosphate 1-phosphotransferase (EC 2.7.1.11), encoded by k141_197654_764_3 or k141_33948_1572_2642.
- ATP + 3-Phosphoglycerate <-> ADP + 1,3-Bisphospho-D-glycerate in the cytosol. ATP:3-phospho-D-glycerate 1-phosphotransferase (EC 2.7.2.3), encoded by k141_184925_4897_5934.
- ATP + Sedoheptulose7-phosphate -> H+ + ADP + Sedoheptulose 1,7-bisphosphate in the cytosol. ATP:Sedoheptulose 7-phosphate 1-phosphotransferase (EC 2.7.1.11), encoded by k141_197654_764_3 or k141_33948_1572_2642.
- ATP + D-Tagatose 6-phosphate -> H+ + ADP + D-Tagatose 1,6-biphosphate in the cytosol. ATP:D-tagatose-6-phosphate 1-phosphotransferase (EC 2.7.1.11), encoded by k141_105888_2513_3319 or k141_197654_764_3 or k141_33948_1572_2642.
- 3-Phospho-D-erythronate <-> H2O + Phosphoenol-4-deoxy-3-tetrulosonate in the cytosol. 3-Phospho-D-erythronate hydro-lyase (EC 4.2.1.11), encoded by k141_88960_19025_17817.
- ATP + 6-O-phosphonato-beta-D-fructofuranose -> H+ + ADP + 1,6-di-O-phosphonato-beta-D-fructofuranose in the cytosol. ATP:D-fructose-6-phosphate 1-phosphotransferase (EC 2.7.1.11), encoded by k141_197654_764_3 or k141_33948_1572_2642.

Genes: k141_38266_4533_2800, k141_88960_19025_17817, k141_197654_764_3, k141_33948_1572_2642, k141_135177_2977_2120, k141_184925_4897_5934, k141_105888_2513_3319

Subsystem: glycolysis III (from glucose)